AGORA 1.03 Fusobacterium periodonticum 2_1_31: Purine synthesis
Organism: Fusobacterium periodonticum 2_1_31
11 reactions and 9 genes.

- N6-(1,2-Dicarboxyethyl)-AMP <-> AMP + Fumarate in the cytosol. adenylsuccinate lyase (EC 4.3.2.2), encoded by 469599.3.peg.1315.
- (S)-2-[5-Amino-1-(5-phospho-D-ribosyl)imidazole-4-carboxamido]succinate <-> 5-Amino-1-(5-Phospho-D-ribosyl)imidazole-4-carboxamide + Fumarate in the cytosol. adenylosuccinate lyase (EC 4.3.2.2), encoded by 469599.3.peg.1315.
- 10-Formyltetrahydrofolate + 5-Amino-1-(5-Phospho-D-ribosyl)imidazole-4-carboxamide <-> 5-Formamido-1-(5-phospho-D-ribosyl)imidazole-4-carboxamide + 5,6,7,8-Tetrahydrofolate in the cytosol. Phosphoribosylaminoimidazolecarboxamide Formyltransferase (EC 2.1.2.3), encoded by 469599.3.peg.540.
- H2O + IMP <-> 5-Formamido-1-(5-phospho-D-ribosyl)imidazole-4-carboxamide in the cytosol. IMP Cyclohydrolase (EC 2.1.2.3, 3.5.4.10), encoded by 469599.3.peg.540.
- L-glutamine + H2O + 5-Phospho-alpha-D-ribose 1-diphosphate -> L-glutamate(1-) + Diphosphate + 5-Phospho-beta-D-ribosylamine in the cytosol. Glutamine Phosphoribosyldiphosphate Amidotransferase (EC 2.4.2.14), encoded by 469599.3.peg.543.
- ATP + Glycine + 5-Phospho-beta-D-ribosylamine -> ADP + N1-(5-Phospho-D-ribosyl)glycinamide + H+ + phosphate in the cytosol. phosphoribosylglycinamide synthetase, encoded by 469599.3.peg.538.
- 10-Formyltetrahydrofolate + N1-(5-Phospho-D-ribosyl)glycinamide -> N2-Formyl-N1-(5-phospho-D-ribosyl)glycinamide + H+ + 5,6,7,8-Tetrahydrofolate in the cytosol. phosphoribosylglycinamide formyltransferase, irreversible, encoded by 469599.3.peg.541.
- ATP + N2-Formyl-N1-(5-phospho-D-ribosyl)glycinamide + L-glutamine + H2O -> ADP + 2-(Formamido)-N1-(5-phospho-D-ribosyl)acetamidine + L-glutamate(1-) + H+ + phosphate in the cytosol. Phosphoribosylformylglycinamidine Synthase (EC 6.3.5.3), encoded by 469599.3.peg.546.
- ATP + 2-(Formamido)-N1-(5-phospho-D-ribosyl)acetamidine -> ADP + 5-amino-1-(5-phospho-D-ribosyl)imidazole + 2 H+ + phosphate in the cytosol. phosphoribosylaminoimidazole synthase (EC 6.3.3.1), encoded by 469599.3.peg.542.
- 5-amino-1-(5-phospho-D-ribosyl)imidazole + ATP + Bicarbonate -> 5-amino-1-(5-phospho-D-ribosyl)imidazole-4-carboxylate + ADP + H+ + phosphate in the cytosol. Phosphoribosylaminoimidazole carboxylase, encoded by 469599.3.peg.545.
- 5-amino-1-(5-phospho-D-ribosyl)imidazole-4-carboxylate + L-aspartate(1-) + ATP -> (S)-2-[5-Amino-1-(5-phospho-D-ribosyl)imidazole-4-carboxamido]succinate + ADP + H+ + phosphate in the cytosol. phosphoribosylaminoimidazolesuccinocarboxamide synthase (EC 6.3.2.6), encoded by 469599.3.peg.544.

Genes: 469599.3.peg.1315, 469599.3.peg.540, 469599.3.peg.545, 469599.3.peg.541, 469599.3.peg.543, 469599.3.peg.538, 469599.3.peg.542, 469599.3.peg.544, 469599.3.peg.546